Phyllobacterium_sp_MAG_01_testmultiplegenomes (TheMEMOLab/SalmonMicrobialGenomeAtlas_SMGA): Glycerophospholipid metabolism (part 2 of 2)
Organism: an organism or community that the file does not name
127 reactions and 25 genes.

66. Phosphatidylserine syntase (n-C16:1), EC 2.7.8.8
   CDP-1,2-dihexadec-9-enoylglycerol + L-serine => CMP + H+ + phosphatidylserine (dihexadec-9-enoyl, n-C16:1)  (cytosol)
   Genes: Phyllobacterium_sp._MAG_01__testmultiplegenomes.RAST.CDS.1553

67. Phosphatidylserine decarboxylase (n-C16:1), EC 4.1.1.65
   H+ + phosphatidylserine (dihexadec-9-enoyl, n-C16:1) => CO2 + phosphatidylethanolamine (dihexadec-9enoyl, n-C16:1)  (cytosol)
   Genes: Phyllobacterium_sp._MAG_01__testmultiplegenomes.RAST.CDS.1552

68. anteisopentadecanoyl-phosphatidate cytidylyltransferase
   CTP + H+ + 1,2-dianteisopentadecanoyl-sn-glycerol 3-phosphate (12-methyl-tetradecanoyl, anteiso-C15) => CDP-1,2-dianteisopentadecanoylglycerol (12-methyl-tetradecanoyl, anteiso-C15) + Diphosphate  (cytosol)
   Genes: Phyllobacterium_sp._MAG_01__testmultiplegenomes.RAST.CDS.4 or Phyllobacterium_sp._MAG_01__testmultiplegenomes.RAST.CDS.3300

69. anteisopentadecanoyl-CDPdiacylglycerol-serine O-phosphatidyltransferase
   CDP-1,2-dianteisopentadecanoylglycerol (12-methyl-tetradecanoyl, anteiso-C15) + L-serine => CMP + H+ + Phosphatidylserine (12-methyl-tetradecanoyl, anteiso-C15)  (cytosol)
   Genes: Phyllobacterium_sp._MAG_01__testmultiplegenomes.RAST.CDS.1553

70. anteisopentadecanoyl-phosphatidylserine decarboxylase
   H+ + Phosphatidylserine (12-methyl-tetradecanoyl, anteiso-C15) => CO2 + Phosphatidylethanolamine (12-methyl-tetradecanoyl, anteiso-C15)  (cytosol)
   Genes: Phyllobacterium_sp._MAG_01__testmultiplegenomes.RAST.CDS.1552

71. anteisoheptadecanoyl-phosphatidate cytidylyltransferase
   CTP + H+ + 1,2-dianteisoheptadecanoyl-sn-glycerol 3-phosphate (14-methyl-hexadecanoyl, anteiso-C17) => CDP-1,2-dianteisoheptadecanoylglycerol (14-methyl-hexadecanoyl, anteiso-C17) + Diphosphate  (cytosol)
   Genes: Phyllobacterium_sp._MAG_01__testmultiplegenomes.RAST.CDS.4 or Phyllobacterium_sp._MAG_01__testmultiplegenomes.RAST.CDS.3300

72. anteisoheptadecanoyl-CDPdiacylglycerol-serine O-phosphatidyltransferase
   CDP-1,2-dianteisoheptadecanoylglycerol (14-methyl-hexadecanoyl, anteiso-C17) + L-serine => CMP + H+ + Phosphatidylserine (14-methyl-hexadecanoyl, anteiso-C17)  (cytosol)
   Genes: Phyllobacterium_sp._MAG_01__testmultiplegenomes.RAST.CDS.1553

73. anteisoheptadecanoyl-phosphatidylserine decarboxylase
   H+ + Phosphatidylserine (14-methyl-hexadecanoyl, anteiso-C17) => CO2 + Phosphatidylethanolamine (14-methyl-hexadecanoyl, anteiso-C17)  (cytosol)
   Genes: Phyllobacterium_sp._MAG_01__testmultiplegenomes.RAST.CDS.1552

74. isotetradecanoyl-phosphatidate cytidylyltransferase
   CTP + H+ + 1,2-diisotetradecanoyl-sn-glycerol 3-phosphate (12-methyl-tridecanoyl, iso-C14) => CDP-1,2-diisotetradecanoylglycerol (12-methyl-tridecanoyl, iso-C14) + Diphosphate  (cytosol)
   Genes: Phyllobacterium_sp._MAG_01__testmultiplegenomes.RAST.CDS.4 or Phyllobacterium_sp._MAG_01__testmultiplegenomes.RAST.CDS.3300

75. isotetradecanoyl-CDPdiacylglycerol-serine O-phosphatidyltransferase
   CDP-1,2-diisotetradecanoylglycerol (12-methyl-tridecanoyl, iso-C14) + L-serine => CMP + H+ + Phosphatidylserine (12-methyl-tridecanoyl, iso-C14)  (cytosol)
   Genes: Phyllobacterium_sp._MAG_01__testmultiplegenomes.RAST.CDS.1553

76. isotetradecanoyl-phosphatidylserine decarboxylase
   H+ + Phosphatidylserine (12-methyl-tridecanoyl, iso-C14) => CO2 + Phosphatidylethanolamine (12-methyl-tridecanoyl, iso-C14)  (cytosol)
   Genes: Phyllobacterium_sp._MAG_01__testmultiplegenomes.RAST.CDS.1552

77. isopentadecanoyl-phosphatidate cytidylyltransferase
   CTP + H+ + 1,2-diisopentadecanoyl-sn-glycerol 3-phosphate (13-methyl-tetradecanoyl, iso-C15) => CDP-1,2-diisopentadecanoylglycerol (13-methyl-tetradecanoyl, iso-C15) + Diphosphate  (cytosol)
   Genes: Phyllobacterium_sp._MAG_01__testmultiplegenomes.RAST.CDS.3300 or Phyllobacterium_sp._MAG_01__testmultiplegenomes.RAST.CDS.4

78. isopentadecanoyl-CDPdiacylglycerol-serine O-phosphatidyltransferase
   CDP-1,2-diisopentadecanoylglycerol (13-methyl-tetradecanoyl, iso-C15) + L-serine => CMP + H+ + Phosphatidylserine (13-methyl-tetradecanoyl, iso-C15)  (cytosol)
   Genes: Phyllobacterium_sp._MAG_01__testmultiplegenomes.RAST.CDS.1553

79. isopentadecanoyl-phosphatidylserine decarboxylase
   H+ + Phosphatidylserine (13-methyl-tetradecanoyl, iso-C15) => CO2 + Phosphatidylethanolamine (13-methyl-tetradecanoyl, iso-C15)  (cytosol)
   Genes: Phyllobacterium_sp._MAG_01__testmultiplegenomes.RAST.CDS.1552

80. isohexadecanoyl-phosphatidate cytidylyltransferase
   CTP + H+ + 1,2-diisohexadecanoyl-sn-glycerol 3-phosphate (14-methyl-pentadecanoyl, iso-C16) => CDP-1,2-diisohexadecanoylglycerol (14-methyl-pentadecanoyl, iso-C16) + Diphosphate  (cytosol)
   Genes: Phyllobacterium_sp._MAG_01__testmultiplegenomes.RAST.CDS.3300 or Phyllobacterium_sp._MAG_01__testmultiplegenomes.RAST.CDS.4

81. isohexadecanoyl-CDPdiacylglycerol-serine O-phosphatidyltransferase
   CDP-1,2-diisohexadecanoylglycerol (14-methyl-pentadecanoyl, iso-C16) + L-serine => CMP + H+ + Phosphatidylserine (14-methyl-pentadecanoyl, iso-C16)  (cytosol)
   Genes: Phyllobacterium_sp._MAG_01__testmultiplegenomes.RAST.CDS.1553

82. isohexadecanoyl-phosphatidylserine decarboxylase
   H+ + Phosphatidylserine (14-methyl-pentadecanoyl, iso-C16) => CO2 + Phosphatidylethanolamine (14-methyl-pentadecanoyl, iso-C16)  (cytosol)
   Genes: Phyllobacterium_sp._MAG_01__testmultiplegenomes.RAST.CDS.1552

83. isoheptadecanoyl-phosphatidate cytidylyltransferase
   CTP + H+ + 1,2-diisoheptadecanoyl-sn-glycerol 3-phosphate (15-methyl-hexadecanoyl, iso-C17) => CDP-1,2-diisoheptadecanoylglycerol (15-methyl-hexadecanoyl, iso-C17) + Diphosphate  (cytosol)
   Genes: Phyllobacterium_sp._MAG_01__testmultiplegenomes.RAST.CDS.3300 or Phyllobacterium_sp._MAG_01__testmultiplegenomes.RAST.CDS.4

84. isoheptadecanoyl-CDPdiacylglycerol-serine O-phosphatidyltransferase
   CDP-1,2-diisoheptadecanoylglycerol (15-methyl-hexadecanoyl, iso-C17) + L-serine => CMP + H+ + Phosphatidylserine (15-methyl-hexadecanoyl, iso-C17)  (cytosol)
   Genes: Phyllobacterium_sp._MAG_01__testmultiplegenomes.RAST.CDS.1553

85. isoheptadecanoyl-phosphatidylserine decarboxylase
   H+ + Phosphatidylserine (15-methyl-hexadecanoyl, iso-C17) => CO2 + Phosphatidylethanolamine (15-methyl-hexadecanoyl, iso-C17)  (cytosol)
   Genes: Phyllobacterium_sp._MAG_01__testmultiplegenomes.RAST.CDS.1552

86. Glycerophosphodiester Phosphodiesterase (Glycerophosphocholine), EC 3.1.4.2, 3.1.4.46
   sn-Glycero-3-phosphocholine + H2O => Choline + Glycerol 3-phosphate + H+  (cytosol)
   Genes: Phyllobacterium_sp._MAG_01__testmultiplegenomes.RAST.CDS.1900 or Phyllobacterium_sp._MAG_01__testmultiplegenomes.RAST.CDS.2696

87. Glycerophosphodiester phosphodiesterase (Glycerophosphoserine), EC 3.1.4.46
   Glycerophosphoserine + H2O => Glycerol 3-phosphate + H+ + L-serine  (cytosol)
   Genes: Phyllobacterium_sp._MAG_01__testmultiplegenomes.RAST.CDS.2696 or Phyllobacterium_sp._MAG_01__testmultiplegenomes.RAST.CDS.1900

88. Lysophospholipase L1 (2-acylglycerophosphotidate, n-C14:0)
   1-tetradecanoyl-sn-glycerol 3-phosphate + H2O => Glycerol 3-phosphate + H+ + tetradecanoate (n-C14:0)  (cytosol)
   Genes: Phyllobacterium_sp._MAG_01__testmultiplegenomes.RAST.CDS.1593 or Phyllobacterium_sp._MAG_01__testmultiplegenomes.RAST.CDS.1480

89. Lysophospholipase L1 (2-acylglycerophosphotidate, n-C16:1)
   1-hexadec-9-enoyl-sn-glycerol 3-phosphate + H2O => Glycerol 3-phosphate + H+ + Hexadecenoate (n-C16:1)  (cytosol)
   Genes: Phyllobacterium_sp._MAG_01__testmultiplegenomes.RAST.CDS.1593 or Phyllobacterium_sp._MAG_01__testmultiplegenomes.RAST.CDS.1480

90. Lysophospholipase L1 (2-acylglycerophosphotidate, n-C18:0)
   1-octadecanoyl-sn-glycerol 3-phosphate + H2O => Glycerol 3-phosphate + H+ + octadecanoate (n-C18:0)  (cytosol)
   Genes: Phyllobacterium_sp._MAG_01__testmultiplegenomes.RAST.CDS.1593 or Phyllobacterium_sp._MAG_01__testmultiplegenomes.RAST.CDS.1480

91. Lysophospholipase L1 (2-acylglycerophosphotidate, n-C18:1)
   1-octadec-11-enoyl-sn-glycerol 3-phosphate + H2O => Glycerol 3-phosphate + H+ + octadecenoate (n-C18:1)  (cytosol)
   Genes: Phyllobacterium_sp._MAG_01__testmultiplegenomes.RAST.CDS.1593 or Phyllobacterium_sp._MAG_01__testmultiplegenomes.RAST.CDS.1480

92. Lysophospholipase L1 (2-acylglycerophosphoethanolamine, n-C12:0)
   1-Acyl-sn-glycero-3-phosphoethanolamine (n-C12:0) + H2O => laurate + sn-Glycero-3-phosphoethanolamine + H+  (cytosol)
   Genes: Phyllobacterium_sp._MAG_01__testmultiplegenomes.RAST.CDS.1593 or Phyllobacterium_sp._MAG_01__testmultiplegenomes.RAST.CDS.1480

93. Glycerophosphodiester phosphodiesterase (Glycerophosphoethanolamine), EC 3.1.4.2, 3.1.4.46
   sn-Glycero-3-phosphoethanolamine + H2O => Ethanolamine + Glycerol 3-phosphate + H+  (cytosol)
   Genes: Phyllobacterium_sp._MAG_01__testmultiplegenomes.RAST.CDS.1900 or Phyllobacterium_sp._MAG_01__testmultiplegenomes.RAST.CDS.2696

94. Lysophospholipase L1 (2-acylglycerophosphoethanolamine, n-C14:0)
   1-Acyl-sn-glycero-3-phosphoethanolamine (n-C14:0) + H2O => sn-Glycero-3-phosphoethanolamine + H+ + tetradecanoate (n-C14:0)  (cytosol)
   Genes: Phyllobacterium_sp._MAG_01__testmultiplegenomes.RAST.CDS.1593 or Phyllobacterium_sp._MAG_01__testmultiplegenomes.RAST.CDS.1480

95. Lysophospholipase L1 (2-acylglycerophosphoethanolamine, n-C14:1)
   1-Acyl-sn-glycero-3-phosphoethanolamine (n-C14:1) + H2O => sn-Glycero-3-phosphoethanolamine + H+ + tetradecenoate (n-C14:1)  (cytosol)
   Genes: Phyllobacterium_sp._MAG_01__testmultiplegenomes.RAST.CDS.1593 or Phyllobacterium_sp._MAG_01__testmultiplegenomes.RAST.CDS.1480

96. Lysophospholipase L1 (2-acylglycerophosphoethanolamine, n-C16:0)
   1-Acyl-sn-glycero-3-phosphoethanolamine (n-C16:0) + H2O => sn-Glycero-3-phosphoethanolamine + H+ + Hexadecanoate (n-C16:0)  (cytosol)
   Genes: Phyllobacterium_sp._MAG_01__testmultiplegenomes.RAST.CDS.1593 or Phyllobacterium_sp._MAG_01__testmultiplegenomes.RAST.CDS.1480

97. Lysophospholipase L1 (2-acylglycerophosphoethanolamine, n-C16:1)
   1-Acyl-sn-glycero-3-phosphoethanolamine (n-C16:1) + H2O => sn-Glycero-3-phosphoethanolamine + H+ + Hexadecenoate (n-C16:1)  (cytosol)
   Genes: Phyllobacterium_sp._MAG_01__testmultiplegenomes.RAST.CDS.1593 or Phyllobacterium_sp._MAG_01__testmultiplegenomes.RAST.CDS.1480

98. Lysophospholipase L1 (2-acylglycerophosphoglycerol, n-C12:0)
   1-Acyl-sn-glycero-3-phosphoglycerol (n-C12:0) + H2O => laurate + Glycerophosphoglycerol + H+  (cytosol)
   Genes: Phyllobacterium_sp._MAG_01__testmultiplegenomes.RAST.CDS.1593 or Phyllobacterium_sp._MAG_01__testmultiplegenomes.RAST.CDS.1480

99. Glycerophosphodiester phosphodiesterase (Glycerophosphoglycerol), EC 3.1.4.46
   Glycerophosphoglycerol + H2O => Glycerol 3-phosphate + Glycerol + H+  (cytosol)
   Genes: Phyllobacterium_sp._MAG_01__testmultiplegenomes.RAST.CDS.2696 or Phyllobacterium_sp._MAG_01__testmultiplegenomes.RAST.CDS.1900

100. Lysophospholipase L1 (2-acylglycerophosphoglycerol, n-C14:0)
   1-Acyl-sn-glycero-3-phosphoglycerol (n-C14:0) + H2O => Glycerophosphoglycerol + H+ + tetradecanoate (n-C14:0)  (cytosol)
   Genes: Phyllobacterium_sp._MAG_01__testmultiplegenomes.RAST.CDS.1593 or Phyllobacterium_sp._MAG_01__testmultiplegenomes.RAST.CDS.1480

101. Lysophospholipase L1 (2-acylglycerophosphoglycerol, n-C14:1)
   1-Acyl-sn-glycero-3-phosphoglycerol (n-C14:1) + H2O => Glycerophosphoglycerol + H+ + tetradecenoate (n-C14:1)  (cytosol)
   Genes: Phyllobacterium_sp._MAG_01__testmultiplegenomes.RAST.CDS.1593 or Phyllobacterium_sp._MAG_01__testmultiplegenomes.RAST.CDS.1480

102. Lysophospholipase L1 (2-acylglycerophosphoglycerol, n-C16:0)
   1-Acyl-sn-glycero-3-phosphoglycerol (n-C16:0) + H2O => Glycerophosphoglycerol + H+ + Hexadecanoate (n-C16:0)  (cytosol)
   Genes: Phyllobacterium_sp._MAG_01__testmultiplegenomes.RAST.CDS.1593 or Phyllobacterium_sp._MAG_01__testmultiplegenomes.RAST.CDS.1480

103. Lysophospholipase L1 (2-acylglycerophosphoglycerol, n-C16:1)
   1-Acyl-sn-glycero-3-phosphoglycerol (n-C16:1) + H2O => Glycerophosphoglycerol + H+ + Hexadecenoate (n-C16:1)  (cytosol)
   Genes: Phyllobacterium_sp._MAG_01__testmultiplegenomes.RAST.CDS.1593 or Phyllobacterium_sp._MAG_01__testmultiplegenomes.RAST.CDS.1480

104. Lysophospholipase L1 (2-acylglycerophosphoglycerol, n-C18:0)
   1-Acyl-sn-glycero-3-phosphoglycerol (n-C18:0) + H2O => Glycerophosphoglycerol + H+ + octadecanoate (n-C18:0)  (cytosol)
   Genes: Phyllobacterium_sp._MAG_01__testmultiplegenomes.RAST.CDS.1593 or Phyllobacterium_sp._MAG_01__testmultiplegenomes.RAST.CDS.1480

105. Lysophospholipase L1 (2-acylglycerophosphoglycerol, n-C18:1)
   1-Acyl-sn-glycero-3-phosphoglycerol (n-C18:1) + H2O => Glycerophosphoglycerol + H+ + octadecenoate (n-C18:1)  (cytosol)
   Genes: Phyllobacterium_sp._MAG_01__testmultiplegenomes.RAST.CDS.1593 or Phyllobacterium_sp._MAG_01__testmultiplegenomes.RAST.CDS.1480

106. Lysophospholipase L2 (2-acylglycerophosphotidate, n-C12:0), EC 3.1.1.5
   2-dodecanoyl-sn-glycerol 3-phosphate + H2O => laurate + Glycerol 3-phosphate + 2 H+  (cytosol)
   Genes: Phyllobacterium_sp._MAG_01__testmultiplegenomes.RAST.CDS.1593 or Phyllobacterium_sp._MAG_01__testmultiplegenomes.RAST.CDS.1480

107. Lysophospholipase L2 (2-acylglycerophosphotidate, n-C14:0), EC 3.1.1.5
   2-tetradecanoyl-sn-glycerol 3-phosphate + H2O => Glycerol 3-phosphate + 2 H+ + tetradecanoate (n-C14:0)  (cytosol)
   Genes: Phyllobacterium_sp._MAG_01__testmultiplegenomes.RAST.CDS.1593 or Phyllobacterium_sp._MAG_01__testmultiplegenomes.RAST.CDS.1480

108. Lysophospholipase L2 (2-acylglycerophosphotidate, n-C14:1), EC 3.1.1.5
   2-tetradec-7-enoyl-sn-glycerol 3-phosphate + H2O => Glycerol 3-phosphate + 2 H+ + tetradecenoate (n-C14:1)  (cytosol)
   Genes: Phyllobacterium_sp._MAG_01__testmultiplegenomes.RAST.CDS.1593 or Phyllobacterium_sp._MAG_01__testmultiplegenomes.RAST.CDS.1480

109. Lysophospholipase L2 (2-acylglycerophosphotidate, n-C16:0), EC 3.1.1.5
   2-hexadecanoyl-sn-glycerol 3-phosphate + H2O => Glycerol 3-phosphate + 2 H+ + Hexadecanoate (n-C16:0)  (cytosol)
   Genes: Phyllobacterium_sp._MAG_01__testmultiplegenomes.RAST.CDS.1593 or Phyllobacterium_sp._MAG_01__testmultiplegenomes.RAST.CDS.1480

110. Lysophospholipase L2 (2-acylglycerophosphotidate, n-C16:1)
   2-hexadec-9-enoyl-sn-glycerol 3-phosphate + H2O => Glycerol 3-phosphate + 2 H+ + Hexadecenoate (n-C16:1)  (cytosol)
   Genes: Phyllobacterium_sp._MAG_01__testmultiplegenomes.RAST.CDS.1593 or Phyllobacterium_sp._MAG_01__testmultiplegenomes.RAST.CDS.1480

111. Lysophospholipase L2 (2-acylglycerophosphotidate, n-C18:0), EC 3.1.1.5
   2-octadecanoyl-sn-glycerol 3-phosphate + H2O => Glycerol 3-phosphate + 2 H+ + octadecanoate (n-C18:0)  (cytosol)
   Genes: Phyllobacterium_sp._MAG_01__testmultiplegenomes.RAST.CDS.1593 or Phyllobacterium_sp._MAG_01__testmultiplegenomes.RAST.CDS.1480

112. Lysophospholipase L2 (2-acylglycerophosphotidate, n-C18:1)
   2-octadec-11-enoyl-sn-glycerol 3-phosphate + H2O => Glycerol 3-phosphate + 2 H+ + octadecenoate (n-C18:1)  (cytosol)
   Genes: Phyllobacterium_sp._MAG_01__testmultiplegenomes.RAST.CDS.1593 or Phyllobacterium_sp._MAG_01__testmultiplegenomes.RAST.CDS.1480

113. Lysophospholipase L2 (2-acylglycerophosphoethanolamine, n-C12:0)
   2-Acyl-sn-glycero-3-phosphoethanolamine (n-C12:0) + H2O => laurate + sn-Glycero-3-phosphoethanolamine + H+  (cytosol)
   Genes: Phyllobacterium_sp._MAG_01__testmultiplegenomes.RAST.CDS.1593 or Phyllobacterium_sp._MAG_01__testmultiplegenomes.RAST.CDS.1480

114. Lysophospholipase L2 (2-acylglycerophosphoethanolamine, n-C14:0)
   2-Acyl-sn-glycero-3-phosphoethanolamine (n-C14:0) + H2O => sn-Glycero-3-phosphoethanolamine + H+ + tetradecanoate (n-C14:0)  (cytosol)
   Genes: Phyllobacterium_sp._MAG_01__testmultiplegenomes.RAST.CDS.1593 or Phyllobacterium_sp._MAG_01__testmultiplegenomes.RAST.CDS.1480

115. Lysophospholipase L2 (2-acylglycerophosphoethanolamine, n-C14:1)
   2-Acyl-sn-glycero-3-phosphoethanolamine (n-C14:1) + H2O => sn-Glycero-3-phosphoethanolamine + H+ + tetradecenoate (n-C14:1)  (cytosol)
   Genes: Phyllobacterium_sp._MAG_01__testmultiplegenomes.RAST.CDS.1593 or Phyllobacterium_sp._MAG_01__testmultiplegenomes.RAST.CDS.1480

116. Lysophospholipase L2 (2-acylglycerophosphoethanolamine, n-C16:0), EC 3.1.1.5
   2-Acyl-sn-glycero-3-phosphoethanolamine (n-C16:0) + H2O => sn-Glycero-3-phosphoethanolamine + H+ + Hexadecanoate (n-C16:0)  (cytosol)
   Genes: Phyllobacterium_sp._MAG_01__testmultiplegenomes.RAST.CDS.1593 or Phyllobacterium_sp._MAG_01__testmultiplegenomes.RAST.CDS.1480

117. Lysophospholipase L2 (2-acylglycerophosphoethanolamine, n-C16:1)
   2-Acyl-sn-glycero-3-phosphoethanolamine (n-C16:1) + H2O => sn-Glycero-3-phosphoethanolamine + H+ + Hexadecenoate (n-C16:1)  (cytosol)
   Genes: Phyllobacterium_sp._MAG_01__testmultiplegenomes.RAST.CDS.1593 or Phyllobacterium_sp._MAG_01__testmultiplegenomes.RAST.CDS.1480

118. Lysophospholipase L2 (2-acylglycerophosphoethanolamine, n-C18:0), EC 3.1.1.5
   2-Acyl-sn-glycero-3-phosphoethanolamine (n-C18:0) + H2O => sn-Glycero-3-phosphoethanolamine + H+ + octadecanoate (n-C18:0)  (cytosol)
   Genes: Phyllobacterium_sp._MAG_01__testmultiplegenomes.RAST.CDS.1593 or Phyllobacterium_sp._MAG_01__testmultiplegenomes.RAST.CDS.1480

119. Lysophospholipase L2 (2-acylglycerophosphoethanolamine, n-C18:1)
   2-Acyl-sn-glycero-3-phosphoethanolamine (n-C18:1) + H2O => sn-Glycero-3-phosphoethanolamine + H+ + octadecenoate (n-C18:1)  (cytosol)
   Genes: Phyllobacterium_sp._MAG_01__testmultiplegenomes.RAST.CDS.1593 or Phyllobacterium_sp._MAG_01__testmultiplegenomes.RAST.CDS.1480

120. Lysophospholipase L2 (2-acylglycerophosphoglycerol, n-C12:0)
   2-Acyl-sn-glycero-3-phosphoglycerol (n-C12:0) + H2O => laurate + Glycerophosphoglycerol + H+  (cytosol)
   Genes: Phyllobacterium_sp._MAG_01__testmultiplegenomes.RAST.CDS.1593 or Phyllobacterium_sp._MAG_01__testmultiplegenomes.RAST.CDS.1480

121. Lysophospholipase L2 (2-acylglycerophosphoglycerol, n-C14:0)
   2-Acyl-sn-glycero-3-phosphoglycerol (n-C14:0) + H2O => Glycerophosphoglycerol + H+ + tetradecanoate (n-C14:0)  (cytosol)
   Genes: Phyllobacterium_sp._MAG_01__testmultiplegenomes.RAST.CDS.1593 or Phyllobacterium_sp._MAG_01__testmultiplegenomes.RAST.CDS.1480

122. Lysophospholipase L2 (2-acylglycerophosphoglycerol, n-C14:1)
   2-Acyl-sn-glycero-3-phosphoglycerol (n-C14:1) + H2O => Glycerophosphoglycerol + H+ + tetradecenoate (n-C14:1)  (cytosol)
   Genes: Phyllobacterium_sp._MAG_01__testmultiplegenomes.RAST.CDS.1593 or Phyllobacterium_sp._MAG_01__testmultiplegenomes.RAST.CDS.1480

123. Lysophospholipase L2 (2-acylglycerophosphoglycerol, n-C16:0)
   2-Acyl-sn-glycero-3-phosphoglycerol (n-C16:0) + H2O => Glycerophosphoglycerol + H+ + Hexadecanoate (n-C16:0)  (cytosol)
   Genes: Phyllobacterium_sp._MAG_01__testmultiplegenomes.RAST.CDS.1593 or Phyllobacterium_sp._MAG_01__testmultiplegenomes.RAST.CDS.1480

124. Lysophospholipase L2 (2-acylglycerophosphoglycerol, n-C16:1)
   2-Acyl-sn-glycero-3-phosphoglycerol (n-C16:1) + H2O => Glycerophosphoglycerol + H+ + Hexadecenoate (n-C16:1)  (cytosol)
   Genes: Phyllobacterium_sp._MAG_01__testmultiplegenomes.RAST.CDS.1593 or Phyllobacterium_sp._MAG_01__testmultiplegenomes.RAST.CDS.1480

125. Lysophospholipase L2 (2-acylglycerophosphoglycerol, n-C18:0)
   2-Acyl-sn-glycero-3-phosphoglycerol (n-C18:0) + H2O => Glycerophosphoglycerol + H+ + octadecanoate (n-C18:0)  (cytosol)
   Genes: Phyllobacterium_sp._MAG_01__testmultiplegenomes.RAST.CDS.1593 or Phyllobacterium_sp._MAG_01__testmultiplegenomes.RAST.CDS.1480

126. Lysophospholipase L2 (2-acylglycerophosphoglycerol, n-C18:1)
   2-Acyl-sn-glycero-3-phosphoglycerol (n-C18:1) + H2O => Glycerophosphoglycerol + H+ + octadecenoate (n-C18:1)  (cytosol)
   Genes: Phyllobacterium_sp._MAG_01__testmultiplegenomes.RAST.CDS.1593 or Phyllobacterium_sp._MAG_01__testmultiplegenomes.RAST.CDS.1480

127. Malonyl-ACP synthase
   Acetoacetyl-ACP + CO2 + CoA => Acetyl-CoA + H+ + Malonyl-[acyl-carrier protein]  (cytosol)
   Genes: Phyllobacterium_sp._MAG_01__testmultiplegenomes.RAST.CDS.1277